Phospholipid Biosynthesis CL(10:0/18:0/10:0/18:0) (SMP0559094)

Organism: Bacteroides graminisolvens DSM 19988 = JCM 15093
Category: Metabolite Pathway / Metabolic
Propagated by homology from SMP0001769

Description
Phospholipids are membrane components in E. coli. The major phospholipids of E. coli are phosphatidylethanolamine, phosphatidylglycerol, and cardiolipin. All phospholipids contain sn-glycerol-3-phosphate esterified with fatty acids at the sn-1 and sn-2 positions. The reaction starts from a glycerone phosphate (dihydroxyacetone phosphate) produced in glycolysis. The glycerone phosphate is transformed into an sn-glycerol 3-phosphate (glycerol 3 phosphate) by NADPH-driven glycerol-3-phosphate dehydrogenase. sn-Glycerol 3-phosphate is transformed to a 1-acyl-sn-glycerol 3-phosphate (lysophosphatidic acid). This can be achieved by an sn-glycerol-3-phosphate acyltransferase that interacts either with a long-chain acyl-CoA or with an acyl-[acp]. The 1-acyl-sn-glycerol 3-phosphate is transformed into a 1,2-diacyl-sn-glycerol 3-phosphate (phosphatidic acid) through a 1-acylglycerol-3-phosphate O-acyltransferase. This compound is then converted into a CPD-diacylglycerol through a CTP phosphatidate cytididyltransferase. CPD-diacylglycerol can be transformed either into an L-1-phosphatidylserine or an L-1-phosphatidylglycerol-phosphate through a phosphatidylserine synthase or a phosphatidylglycerophosphate synthase, respectively. The L-1-phosphatidylserine transforms into L-1-phosphatidylethanolamine through a phosphatidylserine decarboxylase. On the other hand, L-1-phosphatidylglycerol-phosphate gets transformed into an L-1-phosphatidyl-glycerol through a phosphatidylglycerophosphatase. These 2 products combine to produce a cardiolipin and an ethanolamine. The L-1 phosphatidyl-glycerol can also interact with cardiolipin synthase resulting in a glycerol and a cardiolipin.